A KEGG organism pathway
Organism: Pseudomonas aeruginosa PAO1 (Prokaryotes > Bacteria > other Gammaproteobacteria > Pseudomonas)
Genes are placed on KEGG's reference pathway by orthology. The organism may not use every step.

## Reaction sequence 1
Step 1: Acetyl-CoA <=> Acetyl phosphate. Acetyl-CoA + Orthophosphate <=> CoA + Acetyl phosphate (R00230, EC 2.3.1.8). Catalysed by phosphate acetyltransferase: pta (PA0835).
Step 2: Acetyl phosphate <=> Acetate. ATP + Acetate <=> ADP + Acetyl phosphate (R00315, EC 2.7.2.1). Catalysed by acetate kinase: ackA (PA0836).

## Further reactions
L-Glutamate => 2-Oxoglutarate. L-Glutamate + NAD+ + H2O <=> 2-Oxoglutarate + Ammonia + NADH + H+ (R00243, EC 1.4.1.2). Catalysed by glutamate dehydrogenase: gdhB (PA3068).
Taurine => 5-L-Glutamyl-taurine. (5-L-Glutamyl)-peptide + Taurine <=> Peptide + 5-L-Glutamyl-taurine (R01687, EC 2.3.2.2). Catalysed by gamma-glutamyltranspeptidase / glutathione hydrolase: PA0361, PA0164, ggt (PA1338).
Taurine => Aminoacetaldehyde + Sulfite. Taurine + 2-Oxoglutarate + Oxygen <=> Sulfite + Aminoacetaldehyde + Succinate + CO2 (R05320, EC 1.14.11.17). Catalysed by taurine dioxygenase: PA2310, tauD (PA3935).

The pathway described above: Taurine and hypotaurine metabolism - Pseudomonas aeruginosa PAO1
KEGG pathway pae00430
Class: Metabolism > Metabolism of other amino acids

## Modules complete in this genome
Phosphate acetyltransferase-acetate kinase pathway, acetyl-CoA => acetate (M00579)
